One subsystem of AGORA 1.03 Staphylococcus intermedius ATCC 27335, a genome-scale metabolic model of Staphylococcus intermedius ATCC 27335: 29 reactions and 33 genes.

1. 6-phospho-beta-glucosidase, EC 3.2.1.86
   H2O + Salicin 6-phosphate => 2-(Hydroxymethyl)phenol + D-Glucose 6-phosphate  (cytosol)
   Genes: g.31991.CDS.67 or g.31991.CDS.732 or g.31991.CDS.519 or g.31991.CDS.1076 or g.31991.CDS.655

2. alpha-D-Glucose 6-phosphate ketol-isomerase, EC 5.1.3.15, 5.3.1.9
   D-Glucose 6-phosphate <=> beta-D-glucose 6-phosphate  (cytosol)
   Genes: g.31991.CDS.41

3. beta-D-Glucose 6-phosphate ketol-isomerase, EC 5.3.1.9
   beta-D-glucose 6-phosphate <=> D-Fructose 6-phosphate  (cytosol)
   Genes: g.31991.CDS.41

4. Phosphofructokinase, EC 2.7.1.11
   ATP + D-Fructose 6-phosphate => ADP + D-Fructose 1,6-bisphosphate + H+  (cytosol)
   Genes: g.31991.CDS.1769 or g.31991.CDS.1170

5. Fructose-Bisphosphate Aldolase, EC 4.1.2.13
   D-Fructose 1,6-bisphosphate <=> Dihydroxyacetone phosphate + Glyceraldehyde 3-phosphate  (cytosol)
   Genes: g.31991.CDS.344

6. Triose-Phosphate Isomerase, EC 5.3.1.1
   Dihydroxyacetone phosphate <=> Glyceraldehyde 3-phosphate  (cytosol)
   Genes: g.31991.CDS.61 or g.31991.CDS.1352

7. Glyceraldehyde-3-Phosphate Dehydrogenase, EC 1.2.1.12, 1.2.1.59
   Glyceraldehyde 3-phosphate + NAD+ + phosphate <=> 3-Phospho-D-glyceroyl phosphate + H+ + NADH  (cytosol)
   Genes: g.31991.CDS.649

8. Phosphoglycerate Kinase, EC 2.7.2.3
   3-Phospho-D-glycerate + ATP <=> 3-Phospho-D-glyceroyl phosphate + ADP  (cytosol)
   Genes: g.31991.CDS.1473

9. Fructose-Bisphosphatase, EC 3.1.3.11
   D-Fructose 1,6-bisphosphate + H2O => D-Fructose 6-phosphate + phosphate  (cytosol)
   Genes: g.31991.CDS.638 or g.31991.CDS.1748

10. Glucose-6-Phosphate Isomerase, EC 5.3.1.9
   D-Glucose 6-phosphate <=> D-Fructose 6-phosphate  (cytosol)
   Genes: g.31991.CDS.41

11. Phosphoglucomutase, EC 5.4.2.2, 5.4.2.5, 5.4.2.8
   D-Glucose 1-phosphate <=> D-Glucose 6-phosphate  (cytosol)
   Genes: g.31991.CDS.1732

12. Salicin 6 phosphate glucohydrolase
   H2O + Salicin 6-phosphate => 2-(Hydroxymethyl)phenol + beta-D-glucose 6-phosphate  (cytosol)
   Genes: (g.31991.CDS.1076 or g.31991.CDS.655 or g.31991.CDS.519 or g.31991.CDS.732 or g.31991.CDS.67) or (g.31991.CDS.732 or g.31991.CDS.67 or g.31991.CDS.655 or g.31991.CDS.1076 or g.31991.CDS.519)

13. Arbutin 6-phosphate glucohydrolase, EC 3.2.1.86
   Arbutin 6-phosphate + H2O => D-Glucose 6-phosphate + Hydroquinone  (cytosol)
   Genes: g.31991.CDS.655 or g.31991.CDS.1076 or g.31991.CDS.519 or g.31991.CDS.67 or g.31991.CDS.732

14. Arbutin 6-phosphate glucohydrolase
   Arbutin 6-phosphate + H2O => beta-D-glucose 6-phosphate + Hydroquinone  (cytosol)
   Genes: (g.31991.CDS.519 or g.31991.CDS.1076 or g.31991.CDS.655 or g.31991.CDS.732 or g.31991.CDS.67) or (g.31991.CDS.732 or g.31991.CDS.67 or g.31991.CDS.519 or g.31991.CDS.1076 or g.31991.CDS.655)

15. alcohol dehydrogenase (ethanol), EC 1.1.1.1, 1.1.1.71
   ethanol + NAD+ <=> acetaldehyde + H+ + NADH  (cytosol)
   Genes: (g.31991.CDS.1395 or g.31991.CDS.19 or g.31991.CDS.981 or g.31991.CDS.735) or (g.31991.CDS.1395 or g.31991.CDS.735 or g.31991.CDS.981 or g.31991.CDS.19)

16. 6-phospho-beta-glucosidase
   6-Phospho-beta-D-glucosyl-(1,4)-D-glucose + H2O => D-Glucose 6-phosphate + D-glucose  (cytosol)
   Genes: (g.31991.CDS.1076 or g.31991.CDS.655 or g.31991.CDS.519 or g.31991.CDS.732 or g.31991.CDS.67) or (g.31991.CDS.519 or g.31991.CDS.655 or g.31991.CDS.1076 or g.31991.CDS.732 or g.31991.CDS.67)

17. aldose 1-epimerase (glucose), reversible
   beta D-glucose <=> D-glucose  (cytosol)
   Genes: g.31991.CDS.741

18. Hexokinase (D-Glucose:ATP), EC 2.7.1.1, 2.7.1.2
   ATP + D-glucose => ADP + D-Glucose 6-phosphate + H+  (cytosol)
   Genes: g.31991.CDS.1130

19. Enolase, EC 4.2.1.11
   D-Glycerate 2-phosphate <=> H2O + Phosphoenolpyruvate  (cytosol)
   Genes: g.31991.CDS.1171

20. Pyruvate Kinase, EC 2.7.1.40
   ADP + H+ + Phosphoenolpyruvate => ATP + pyruvate  (cytosol)
   Genes: g.31991.CDS.1465

21. L-Lactate Dehydrogenase, EC 1.1.1.27
   (S)-lactate + NAD+ <=> H+ + NADH + pyruvate  (cytosol)
   Genes: g.31991.CDS.1629 or g.31991.CDS.1629

22. Pyruvate,phosphate dikinase., EC 2.7.9.1
   ATP + phosphate + pyruvate => AMP + H+ + Phosphoenolpyruvate + Diphosphate  (cytosol)
   Genes: g.31991.CDS.997

23. fructose-1-phosphate kinase, EC 2.7.1.56
   ATP + D-Fructose 1-phosphate => ADP + D-Fructose 1,6-bisphosphate + H+  (cytosol)
   Genes: (g.31991.CDS.651 and unknown gene) or g.31991.CDS.1807

24. glucose-1-phosphate adenylyltransferase, EC 2.7.7.27
   ATP + D-Glucose 1-phosphate + H+ => ADP alpha-D-glucoside(2-) + Diphosphate  (cytosol)
   Genes: g.31991.CDS.511 and g.31991.CDS.193

25. ATPD-glucose 6-phosphotransferase
   ATP + beta D-glucose => ADP + beta-D-glucose 6-phosphate + H+  (cytosol)
   Genes: g.31991.CDS.1130

26. pyruvate dehydrogenase (dihydrolipoamide dehydrogenase)
   dihydrolipoamide + NAD+ => H+ + lipoamide + NADH  (cytosol)
   Genes: g.31991.CDS.1068

27. Phosphoenolpyruvate Carboxykinase (GTP)
   GTP + Oxaloacetate => CO2 + GDP + Phosphoenolpyruvate  (cytosol)
   Genes: g.31991.CDS.1561

28. Phosphofructokinase, EC 2.7.1.11, 2.7.1.144, 2.7.1.56
   ATP + D-Tagatose 6-phosphate => ADP + H+ + D-Tagatose 1,6-biphosphate  (cytosol)
   Genes: (g.31991.CDS.651 and unknown gene) or g.31991.CDS.1769 or g.31991.CDS.1170 or g.31991.CDS.1807

29. Phosphoglycerate Mutase, EC 5.4.2.1, 5.4.2.11, 5.4.2.12
   D-Glycerate 2-phosphate <=> 3-Phospho-D-glycerate  (cytosol)
   Genes: g.31991.CDS.986

Genes: g.31991.CDS.67, g.31991.CDS.732, g.31991.CDS.519, g.31991.CDS.1076, g.31991.CDS.655, g.31991.CDS.1395, g.31991.CDS.19, g.31991.CDS.981, g.31991.CDS.735, g.31991.CDS.1171, g.31991.CDS.344, g.31991.CDS.638, g.31991.CDS.1748, g.31991.CDS.651, g.31991.CDS.1807, g.31991.CDS.41, g.31991.CDS.741, g.31991.CDS.649, g.31991.CDS.511, g.31991.CDS.193, g.31991.CDS.1130, g.31991.CDS.1629, g.31991.CDS.1068, g.31991.CDS.1561, g.31991.CDS.1769, g.31991.CDS.1170, g.31991.CDS.1473, g.31991.CDS.986, g.31991.CDS.1732, g.31991.CDS.997, g.31991.CDS.1465, g.31991.CDS.61, g.31991.CDS.1352

Subsystem: Glycolysis/gluconeogenesis